target_model_Cluster23_nrps_ladderane (kaist-sbml/gem): beta-Alanine metabolism
Organism: an organism or community that the file does not name
4 reactions and 11 genes.

reaction | equation | compartment | EC | gene rule | PMID
rxn02261 | H+ + Coenzyme A + 3-hydroxypropanoate ⇌ H2O + 3-hydroxypropanoyl-CoA(4-) | cytoplasm | - | SVEN_RS00970 or SVEN_RS27660 | -
3-Hydroxypropionyl-CoA hydro-lyase | H2O + acryloyl-CoA(4-) ⇌ 3-hydroxypropanoyl-CoA(4-) | cytoplasm | - | SVEN_RS28785 or SVEN_RS02310 or SVEN_RS27670 or SVEN_RS15340 or SVEN_RS08145 or SVEN_RS01330 or SVEN_RS00115 | -
primary-amine oxidase | O2 + H2O + propane-1,3-diamine ⇌ Ammonium + 3-ammoniopropanal + Hydrogen peroxide | cytoplasm | - | SVEN_RS29280 | -
3-aminopropanal:NAD+ oxidoreductase | 3-ammoniopropanal + Nicotinamide adenine dinucleotide + H2O ⇌ 2 H+ + beta-Alanine + Nicotinamide adenine dinucleotide - reduced | cytoplasm | - | SVEN_RS17835 | -